CAG-269_sp944387495 (ParkinsonLab/Chicken_microbiome): ethylene glycol biosynthesis (engineered)
Organism: an organism or community that the file does not name
4 reactions and 1 gene.

reaction | equation | compartment | EC | gene rule | PMID
rxn00536_c0: Ethanol:NADP+ oxidoreductase | NADP + Ethanol ⇌ H+ + Acetaldehyde + NADPH | cytosol | 1.1.1.2 | k141_96_3746_1176 | -
rxn00765_c0: Glycerol:NADP+ oxidoreductase | NADP + Glycerol ⇌ H+ + NADPH + D-Glyceraldehyde | cytosol | 1.1.1.2 | - | -
rxn01939_c0: indole-3-ethanol:NADP+ oxidoreductase | NADP + Tryptophol ⇌ H+ + NADPH + Indoleacetaldehyde | cytosol | 1.1.1.2 | k141_96_3746_1176 | -
rxn03546_c0: 6-Hydroxyhexanoate:NADP+ oxidoreductase | NADP + 6-Hydroxyhexanoate ⇌ H+ + NADPH + 6-Oxohexanoate | cytosol | 1.1.1.2 | k141_96_3746_1176 | -